One subsystem of 34105.52 (emmamglass/PATHGENN), a genome-scale metabolic model of Streptobacillus moniliformis: 4 reactions and 9 genes.
The model file names no subsystems; reactions are grouped by the subsystem or pathway that their identifiers have in BiGG, VMH, KEGG or MetaCyc, so a group may be only a fragment of its pathway.
The model names genes by KEGG entries, such as aol:S58_11700. These are probably homologs, not this organism's own genes.

1. ATP:selenate adenylyltransferase, EC 2.7.7.4
   Selenate + ATP ⇌ PPi + Adenylylselenate  (cytosol)
   Genes: aol:S58_11700 or pmob:HG718_01310 or ahu:A6A40_03165 or boi:BLM15_06860 or ctyk:CTK_C12920

2. Hydrogen selenide:NADP+ oxidoreductase, EC 1.8.1.-, 1.8.1.9
   Selenite + 3 NADPH + 4 H+ ⇌ Selenide + 3 H2O + 3 NADP  (cytosol)
   Genes: cbar:PATL70BA_1546 or smf:Smon_0720 or msal:DSM43276_02439

3. methaneselenol:NADP+ oxidoreductase, EC 1.8.1.9
   Methylselenic acid + 2 NADPH + 3 H+ ⇌ Methaneselenol + 2 H2O + 2 NADP  (cytosol)
   Genes: cbar:PATL70BA_1546 or smf:Smon_0720 or msal:DSM43276_02439

4. Selenocystathionine L-homocysteine-lyase (deaminating), EC 4.4.1.8
   Selenocystathionine + H2O ⇌ Selenohomocysteine + NH3 + Pyruvate  (cytosol)
   Genes: smf:Smon_1347

Genes: aol:S58_11700, pmob:HG718_01310, ahu:A6A40_03165, boi:BLM15_06860, ctyk:CTK_C12920, cbar:PATL70BA_1546, smf:Smon_0720, msal:DSM43276_02439, smf:Smon_1347

Subsystem: Selenocompound metabolism